One subsystem of SRR9206106.asm1 (Gibbons-Lab/2021_microbiome_course_data), a genome-scale metabolic model of an organism or community that the file does not name: 4 reactions and 3 genes.
The model file names no subsystems; reactions are grouped by the subsystem or pathway that their identifiers have in BiGG, VMH, KEGG or MetaCyc, so a group may be only a fragment of its pathway.

1. Geranylgeranyltranstransferase, EC 2.5.1.81
   Geranylgeranyl diphosphate + Isopentenyl diphosphate → All trans Pentaprenyl diphosphate + Diphosphate  (cytosol)
   Genes: k141_101_16 or k141_85_113
   Rhea 25694, 25695; KEGG R07475; MetaNetX MNXR100137

2. Trans pentaprenyltranstransferase, EC 2.5.1.-
   Isopentenyl diphosphate + All trans Pentaprenyl diphosphate → All trans Hexaprenyl diphosphate + Diphosphate  (cytosol)
   Genes: k141_101_16
   Rhea 22632, 22633; KEGG R05613; MetaNetX MNXR103150

3. Hydroxymethylglutaryl-CoA lyase, EC 4.1.3.4
   Hydroxymethylglutaryl CoA → Acetoacetate + Acetyl-CoA  (cytosol)
   MetaNetX MNXR100662

4. 2C-methyl-D-erythritol 2,4 cyclodiphosphate dehydratase
   2-C-methyl-D-erythritol 2,4-cyclodiphosphate + Nicotinamide adenine dinucleotide phosphate - reduced → 1-hydroxy-2-methyl-2-(E)-butenyl 4-diphosphate + H2O + Nicotinamide adenine dinucleotide phosphate  (cytosol)
   Genes: k141_40_36
   MetaNetX MNXR101451

Genes: k141_101_16, k141_85_113, k141_40_36

Subsystem: Terpenoid backbone biosynthesis